A KEGG organism pathway
Organism: Chromobacterium phragmitis IIBBL 112-1 (Prokaryotes > Bacteria > Betaproteobacteria > Chromobacterium)
Derived from the reference map by orthology, which does not show that the pathway is active here.

Reaction sequence 1 (genes listed for only part of it)
1. D-Glyceraldehyde 3-phosphate + Pyruvate <=> 1-Deoxy-D-xylulose 5-phosphate. Pyruvate + D-Glyceraldehyde 3-phosphate <=> 1-Deoxy-D-xylulose 5-phosphate + CO2 (R05636, EC 2.2.1.7). Catalysed by 1-deoxy-D-xylulose-5-phosphate synthase: DK842_20380.
2. 1-Deoxy-D-xylulose 5-phosphate => 2-C-Methyl-D-erythritol 4-phosphate. 2-C-Methyl-D-erythritol 4-phosphate + NADP+ <=> 1-Deoxy-D-xylulose 5-phosphate + NADPH + H+ (R05688, EC 1.1.1.267). Catalysed by 1-deoxy-D-xylulose-5-phosphate reductoisomerase: DK842_18340.
3. 2-C-Methyl-D-erythritol 4-phosphate => 4-(Cytidine 5'-diphospho)-2-C-methyl-D-erythritol. 2-C-Methyl-D-erythritol 4-phosphate + CTP <=> 4-(Cytidine 5'-diphospho)-2-C-methyl-D-erythritol + Diphosphate (R05633, EC 2.7.7.60). Catalysed by 2-C-methyl-D-erythritol 4-phosphate cytidylyltransferase: DK842_13790.
4. 4-(Cytidine 5'-diphospho)-2-C-methyl-D-erythritol => 2-Phospho-4-(cytidine 5'-diphospho)-2-C-methyl-D-erythritol. 4-(Cytidine 5'-diphospho)-2-C-methyl-D-erythritol + ATP <=> 2-Phospho-4-(cytidine 5'-diphospho)-2-C-methyl-D-erythritol + ADP (R05634, EC 2.7.1.148). Catalysed by 4-diphosphocytidyl-2-C-methyl-D-erythritol kinase: DK842_11280.
5. 2-Phospho-4-(cytidine 5'-diphospho)-2-C-methyl-D-erythritol => 2-C-Methyl-D-erythritol 2,4-cyclodiphosphate. 2-Phospho-4-(cytidine 5'-diphospho)-2-C-methyl-D-erythritol <=> 2-C-Methyl-D-erythritol 2,4-cyclodiphosphate + CMP (R05637, EC 4.6.1.12). Catalysed by 2-C-methyl-D-erythritol 2,4-cyclodiphosphate synthase: DK842_13795.
6. 2-C-Methyl-D-erythritol 2,4-cyclodiphosphate => 1-Hydroxy-2-methyl-2-butenyl 4-diphosphate. 2-C-Methyl-D-erythritol 2,4-cyclodiphosphate + 2 Reduced ferredoxin <=> 1-Hydroxy-2-methyl-2-butenyl 4-diphosphate + H2O + 2 Oxidized ferredoxin (R08689, EC 1.17.7.1). Catalysed by (E)-4-hydroxy-3-methylbut-2-enyl-diphosphate synthase: ispG (DK842_02690). Alternatively: 1-Hydroxy-2-methyl-2-butenyl 4-diphosphate + H2O + Oxidized flavodoxin <=> 2-C-Methyl-D-erythritol 2,4-cyclodiphosphate + Reduced flavodoxin (R10859, EC 1.17.7.3). Catalysed by (E)-4-hydroxy-3-methylbut-2-enyl-diphosphate synthase: ispG.
7. 1-Hydroxy-2-methyl-2-butenyl 4-diphosphate => Isopentenyl diphosphate. 1-Hydroxy-2-methyl-2-butenyl 4-diphosphate + 2 Reduced ferredoxin + 2 H+ <=> Isopentenyl diphosphate + 2 Oxidized ferredoxin + H2O (R05884, EC 1.17.7.4). Catalysed by 4-hydroxy-3-methylbut-2-en-1-yl diphosphate reductase: DK842_02915.
8. Isopentenyl diphosphate <=> Dimethylallyl diphosphate. Reaction R01123. No gene is listed for this step.

Reaction sequence 2
1. Dimethylallyl diphosphate + Isopentenyl diphosphate => Geranyl diphosphate. Dimethylallyl diphosphate + Isopentenyl diphosphate <=> Diphosphate + Geranyl diphosphate (R01658, EC 2.5.1.1). Catalysed by farnesyl diphosphate synthase: DK842_20375; geranylgeranyl diphosphate synthase, type I: DK842_11835, DK842_11815.
2. Geranyl diphosphate + Isopentenyl diphosphate => trans,trans-Farnesyl diphosphate. Geranyl diphosphate + Isopentenyl diphosphate <=> Diphosphate + trans,trans-Farnesyl diphosphate (R02003, EC 2.5.1.10). Catalysed by farnesyl diphosphate synthase: DK842_20375; geranylgeranyl diphosphate synthase, type I: DK842_11835, DK842_11815.
3. trans,trans-Farnesyl diphosphate + Isopentenyl diphosphate => Geranylgeranyl diphosphate. trans,trans-Farnesyl diphosphate + Isopentenyl diphosphate <=> Diphosphate + Geranylgeranyl diphosphate (R02061, EC 2.5.1.29). Catalysed by geranylgeranyl diphosphate synthase, type I: DK842_11835, DK842_11815.

Further reactions
  Acetyl-CoA <=> Acetoacetyl-CoA. 2 Acetyl-CoA <=> CoA + Acetoacetyl-CoA (R00238, EC 2.3.1.9). Catalysed by acetyl-CoA C-acetyltransferase: DK842_20845, DK842_17565.
  trans-Anhydromevalonate 5-phosphate => Isopentenyl phosphate. trans-Anhydromevalonate 5-phosphate <=> Isopentenyl phosphate + CO2 (R12895, EC 4.1.1.126). Catalysed by flavin prenyltransferase: DK842_01555.
  Isopentenyl phosphate => Isopentenyl diphosphate. ATP + Isopentenyl phosphate <=> ADP + Isopentenyl diphosphate (R10093, EC 2.7.4.26). Catalysed by isopentenyl phosphate kinase: DK842_11805.
  1-Hydroxy-2-methyl-2-butenyl 4-diphosphate => Dimethylallyl diphosphate. Dimethylallyl diphosphate + 2 Oxidized ferredoxin + H2O <=> 1-Hydroxy-2-methyl-2-butenyl 4-diphosphate + 2 Reduced ferredoxin + 2 H+ (R08210, EC 1.17.7.4). Catalysed by 4-hydroxy-3-methylbut-2-en-1-yl diphosphate reductase: DK842_02915.
  trans,trans-Farnesyl diphosphate => di-trans,poly-cis-Undecaprenyl diphosphate. trans,trans-Farnesyl diphosphate + 8 Isopentenyl diphosphate <=> di-trans,poly-cis-Undecaprenyl diphosphate + 8 Diphosphate (R06447, EC 2.5.1.31). Catalysed by undecaprenyl diphosphate synthase: DK842_18330.
  trans,trans-Farnesyl diphosphate => all-trans-Octaprenyl diphosphate. trans,trans-Farnesyl diphosphate + 5 Isopentenyl diphosphate <=> all-trans-Octaprenyl diphosphate + 5 Diphosphate (R09248, EC 2.5.1.90). Catalysed by octaprenyl-diphosphate synthase: DK842_05145.
  S-Farnesyl protein => Protein C-terminal S-farnesyl-L-cysteine. S-Farnesyl protein + H2O <=> Protein C-terminal S-farnesyl-L-cysteine + Peptide (R09845, EC 3.4.24.84). Catalysed by STE24 endopeptidase: DK842_19150.

The pathway described above: Terpenoid backbone biosynthesis - Chromobacterium phragmitis IIBBL 112-1
KEGG pathway chri00900
Class: Metabolism > Metabolism of terpenoids and polyketides
